One subsystem of AGORA 1.03 Pyramidobacter piscolens W5455, a genome-scale metabolic model of Pyramidobacter piscolens W5455: 8 reactions and 17 genes.

1. Alanine Racemase, EC 5.1.1.1
   L-alanine ⇌ D-alanine  (cytosol)
   Genes: g.1034.peg.1134

2. D-alanine--D-alanine ligase (EC 6.3.2.4)
   2 D-alanine + ATP → ADP + D-Alanyl-D-alanine + H+ + phosphate  (cytosol)
   Genes: unknown gene

3. N-Acetyl-L-Aspartate Amidohydrolase, EC 3.5.1.14, 3.5.1.15
   N-acetyl-L-aspartate(2-) + H2O → acetate + L-aspartate(1-)  (cytosol)
   Genes: g.1034.peg.1843

4. argininosuccinate synthase, reversible
   L-aspartate(1-) + ATP + L-citrulline ⇌ AMP + N(omega)-(L-Arginino)succinate + H+ + Diphosphate  (cytosol)
   Genes: 352165.3.peg.2203

5. Argininosuccinate Lyase, EC 4.3.2.1
   N(omega)-(L-Arginino)succinate ⇌ L-argininium(1+) + Fumarate  (cytosol)
   Genes: 352165.3.peg.1738

6. L-aspartase, EC 4.3.1.1
   L-aspartate(1-) → Fumarate + Ammonium  (cytosol)
   Genes: 352165.3.peg.2356

7. Aspartate Transaminase, EC 2.6.1.1
   2-Oxoglutarate + L-aspartate(1-) ⇌ L-glutamate(1-) + Oxaloacetate  (cytosol)
   Genes: 352165.3.peg.1796 or 352165.3.peg.1947 or 352165.3.peg.2247 or 352165.3.peg.2307 or 352165.3.peg.2347 or 352165.3.peg.2348 or 352165.3.peg.269 or 352165.3.peg.301 or 352165.3.peg.425 or 352165.3.peg.624

8. L-Asparagine Amidohydrolase / Cyanoamino Acid Metabolism / Nitrogen Metabolism Ec:3.5.1.1 Ec:3.5.1.38
   L-asparagine + H2O → L-aspartate(1-) + Ammonium  (cytosol)
   Genes: 352165.3.peg.1365 or 352165.3.peg.670

Genes: g.1034.peg.1134, 352165.3.peg.1738, 352165.3.peg.2203, 352165.3.peg.2356, 352165.3.peg.1796, 352165.3.peg.1947, 352165.3.peg.2247, 352165.3.peg.2307, 352165.3.peg.2347, 352165.3.peg.2348, 352165.3.peg.269, 352165.3.peg.301, 352165.3.peg.425, 352165.3.peg.624, g.1034.peg.1843, 352165.3.peg.1365, 352165.3.peg.670

Subsystem: Alanine and aspartate metabolism